# Streptomycin biosynthesis - Bacillus thuringiensis serovar kurstaki YBT-1520
KEGG pathway bthr00521
Organism: Bacillus thuringiensis serovar kurstaki YBT-1520 (Prokaryotes > Bacteria > Bacilli > Bacillus)
Genes are placed on KEGG's reference pathway by orthology. The organism may not use every step.
Class: Metabolism > Biosynthesis of other secondary metabolites

Streptomycin is an aminocyclitol-aminoglycoside antibiotic produced by Streptomyces griseus. Streptomycin consists of aminocyclitol (streptidine), 6-deoxyhexose (streptose), and N-methyl-L-glucosamine moieties, which are formed by independent biosynthetic pathways. All of the moieties are derived from D-glucose. The streptidine moiety is synthesized via myo-inositol, which is then oxidized at C-1 and transaminated to give scyllo-inosamine. After phosphorylation, the compound is transamidinated by arginine. The same procedure is repeated at the C-3 position. The streptose moiety is made from D-glucose via a dTDP-glucose pathway. The exact biosynthetic route for the N-methyl-L-glucosamine moiety is unknown, though the biosynthetic gene cluster have been proposed.

## dTDP-L-Rha biosynthesis, Glc-1P => dTDP-L-Rha (module M00793, complete in this genome)
(1) D-Glucose 1-phosphate => dTDP-glucose. dTTP + D-Glucose 1-phosphate <=> Diphosphate + dTDP-glucose (R02328, EC 2.7.7.24). Catalysed by glucose-1-phosphate thymidylyltransferase: YBT1520_07165.
(2) dTDP-glucose => dTDP-4-oxo-6-deoxy-D-glucose. dTDP-glucose <=> dTDP-4-oxo-6-deoxy-D-glucose + H2O (R06513, EC 4.2.1.46). Catalysed by dTDP-glucose 4,6-dehydratase: YBT1520_07175.
(3) dTDP-4-oxo-6-deoxy-D-glucose <=> dTDP-4-dehydro-beta-L-rhamnose (R06514, EC 5.1.3.13). Catalysed by dTDP-4-dehydrorhamnose 3,5-epimerase: YBT1520_07170.
(4) dTDP-4-dehydro-beta-L-rhamnose => dTDP-L-rhamnose. dTDP-L-rhamnose + NADP+ <=> dTDP-4-dehydro-beta-L-rhamnose + NADPH + H+ (R02777, EC 1.1.1.133). Catalysed by dTDP-4-dehydrorhamnose reductase: YBT1520_07180.

## Further reactions
- D-Glucose 1-phosphate <=> D-Glucose 6-phosphate (R08639, EC 5.4.2.2). Catalysed by phosphoglucomutase: YBT1520_25855.
- 1D-myo-Inositol 3-phosphate => myo-Inositol. 1D-myo-Inositol 3-phosphate + H2O <=> myo-Inositol + Orthophosphate (R01187, EC 3.1.3.25). Catalysed by myo-inositol-1(or 4)-monophosphatase: YBT1520_21025.
- D-Glucose => D-Glucose 6-phosphate. ATP + D-Glucose <=> ADP + D-Glucose 6-phosphate (R00299, EC 2.7.1.2). Catalysed by glucokinase: YBT1520_22660.

## Compounds on the reference map, across all species
D-Glucose; D-Glucose 6-phosphate; D-Glucose 1-phosphate; myo-Inositol; Streptomycin; dTDP-4-dehydro-beta-L-rhamnose; 2,4,6/3,5-Pentahydroxycyclohexanone; dTDP-glucose; Streptidine 6-phosphate; Streptomycin 6-phosphate; 1-Amino-1-deoxy-scyllo-inositol; Dihydrostreptomycin 6-phosphate; 1-Amino-1-deoxy-scyllo-inositol 4-phosphate; 1-Guanidino-1-deoxy-scyllo-inositol 4-phosphate; 1D-1-Guanidino-3-amino-1,3-dideoxy-scyllo-inositol; dTDP-L-rhamnose; dTDP-L-dihydrostreptose; 1D-myo-Inositol 3-phosphate; 1-Guanidino-1-deoxy-scyllo-inositol; 1D-1-Guanidino-1-deoxy-3-dehydro-scyllo-inositol; O-(1->4)-alpha-L-Dihydrostreptosyl-streptidine 6-phosphate; NDP-N-methyl-L-glucosamine; N1-Amidinostreptamine 6-phosphate; dTDP-4-oxo-6-deoxy-D-glucose

## Modules complete in this genome
- dTDP-L-Rha biosynthesis, Glc-1P => dTDP-L-Rha (M00793)

## Related pathways
- Polyketide sugar unit biosynthesis
